One subsystem of SRR9219957.asm1 (Gibbons-Lab/2021_microbiome_course_data), a genome-scale metabolic model of an organism or community that the file does not name: 6 reactions and 7 genes.
The model file names no subsystems; reactions are grouped by the subsystem or pathway that their identifiers have in BiGG, VMH, KEGG or MetaCyc, so a group may be only a fragment of its pathway.

- H2O + Salicin 6-phosphate <=> 2-(Hydroxymethyl)phenol + Beta D glucose 6 phosphate in the cytosol. Salicin 6-phosphate glucohydrolase, encoded by k141_34_186.
- H+ + Pyruvate + Thiamine diphosphate => CO2 + Hydroxy ethyl Thiamin diphosphate in the cytosol. Acetolactate synthase (EC 2.2.1.6), encoded by k141_17_47 and k141_17_48.
- Glyceraldehyde 3-phosphate + NAD+ + Phosphate => 3-Phospho-D-glyceroyl phosphate + NADH + H+ in the cytosol. Glyceraldehyde-3-phosphate dehydrogenase, encoded by k141_35_62.
- ATP + Sedoheptulose 7-phosphate => ADP + Sedoheptulose 1,7-bisphosphate + H+ in the cytosol. Phosphofructokinase (s7p), encoded by k141_23_51.
- H2O + Menaquinone 7 + Pyruvate => Acetate + CO2 + Menaquinol 7 in the cytosol. Pyruvate:menaquinone oxidoreductase, encoded by k141_44_161.
- Acetate + ATP + CoA => Acetyl-CoA + AMP + Diphosphate in the cytosol. Acetyl-CoA synthetase, encoded by k141_31_10.

Subsystem: Energy Production and Conversion